EMBL GEMs Micromonospora aurantiaca ATCC 27029: Lysine metabolism
Organism: Micromonospora aurantiaca ATCC 27029
6 reactions and 5 genes.
The model file names no subsystems; reactions are grouped by the subsystem or pathway that their identifiers have in BiGG, VMH, KEGG or MetaCyc, so a group may be only a fragment of its pathway.

- L-Lysine + O2 → CO2 + H+ + H2O + 5-Aminopentanamide in the cytosol. Lysine oxygenase (EC 1.13.12.2), no gene assigned.
- H2O + 5-Aminopentanamide → 5-Aminopentanoate + Ammonia in the cytosol. APENTAMAH (EC 3.5.1.30), encoded by WP_013287425.1.
- 2-Oxoglutarate + 5-Aminopentanoate ⇌ L-Glutamate + 5-Oxopentanoate in the cytosol. 5-aminopentanoate:2-oxoglutarate aminotransferase (EC 2.6.1.48), encoded by WP_013288199.1.
- H2O + Nicotinamide adenine dinucleotide + 5-Oxopentanoate → 2 H+ + Nicotinamide adenine dinucleotide - reduced + Glutarate in the cytosol. Glutarate-semialdehyde:NAD+ oxidoreductase (EC 1.2.1.20), encoded by WP_013288234.1 or WP_013288421.1.
- ATP + Coenzyme A + Glutarate → ADP + Phosphate + Glutaryl-CoA in the cytosol. Glutaryl-CoA synthetase (EC 6.2.1.6), no gene assigned.
- Flavin adenine dinucleotide oxidized + H+ + Glutaryl-CoA → Crotonoyl-CoA + CO2 + Flavin adenine dinucleotide reduced in the cytosol. Glutaryl-CoA dehydrogenase (citosol) (EC 1.3.99.7), encoded by WP_013283727.1.

Genes: WP_013287425.1, WP_013288199.1, WP_013283727.1, WP_013288234.1, WP_013288421.1